Pathway: ABC transporters - Halobacterium sp. GSL-19
KEGG pathway hags02010
Organism: Halobacterium sp. GSL-19 (Prokaryotes > Archaea > Methanobacteriota > Halobacterium)
Genes are placed on KEGG's reference pathway by orthology. The organism may not use every step.
Class: Environmental Information Processing > Membrane transport

## Interactions and regulation (reference wiring, genes placed by orthology)
  Orthophosphate is linked to the complex of pstB/JT689_03175 [pstB] + pstA + pstC + JT689_03190 [pstS]/JT689_11480 [pstS] (relation type not given).
  Molybdate/Tungstate is linked to the complex of JT689_07785 [wtpB] + JT689_07790 [wtpA] (relation type not given).
  Orthophosphoric monoester is linked to the complex of JT689_09720 [phnC] + phnE + JT689_09725 [phnD] (relation type not given).
  Spermidine/Putrescine is linked to the complex of JT689_08870 [potA] + JT689_08860 [potB] + JT689_08855 [potC] + JT689_04610 [potD]/JT689_08865 [potD] (relation type not given).
  Thiamine is linked to the complex of JT689_11135 [thiQ] + JT689_11130 [thiP] + JT689_08900 [thiB]/JT689_11125 [thiB] (relation type not given).
  Fe3+ is linked to the complex of JT689_05035 [afuC] + JT689_05040 [afuB] + JT689_05045 [afuA] (relation type not given).
  Adenosine/Inosine/Uridine is linked to the complex of JT689_04540 [bmpA]/JT689_04965 [bmpA] + JT689_04950 [nupC] + JT689_04960 [nupA] + JT689_04955 [nupB] (relation type not given).
  Zinc cation is linked to the complex of JT689_00505 [znuC] + JT689_00500 [znuB] + JT689_00510 [znuA] (relation type not given).
  Cobalt ion is linked to the complex of cbiQ + JT689_07940 [cbiM] + JT689_07925 [cbiO] + JT689_07935 [cbiN] (relation type not given).
  Nickel is linked to the complex of cbiQ + JT689_07940 [cbiM] + JT689_07925 [cbiO] (relation type not given).
  Biotin is linked to the complex of JT689_10730 [bioN] + JT689_10725 [bioM] + JT689_10720 [bioY] (relation type not given).
  Biotin is linked to JT689_10720 [bioY] (relation type not given).
  sn-Glycerol 3-phosphate is linked to the complex of JT689_00565 [ugpC] + JT689_00560 [ugpE] + JT689_00555 [ugpA] + JT689_00550 [ugpB] (relation type not given).

## Genes
  JT689_07790: extracellular solute-binding protein [K15495]
  JT689_07785: ABC transporter permease subunit [K15496]
  JT689_05045: iron ABC transporter substrate-binding protein [K02012]
  JT689_05040: iron ABC transporter permease [K02011]
  JT689_05035: ABC transporter ATP-binding protein [K02010; EC 7.2.2.7]
  JT689_08900: thiamine ABC transporter substrate-binding protein [K02064]
  JT689_11125: thiamine ABC transporter substrate-binding protein [K02064]
  JT689_11130: iron ABC transporter permease [K02063]
  JT689_11135: ABC transporter ATP-binding protein [K02062; EC 7.6.2.15]
  JT689_04610: extracellular solute-binding protein [K11069]
  JT689_08865: extracellular solute-binding protein [K11069]
  JT689_08855: ABC transporter permease [K11070]
  JT689_08860: ABC transporter permease [K11071]
  JT689_08870: ABC transporter ATP-binding protein [K11072; EC 7.6.2.11]
  JT689_04540: BMP family protein [K07335]
  JT689_04965: BMP family protein [K07335]
  JT689_04955: ABC transporter permease [K23535]
  JT689_04950: ABC transporter permease [K23536]
  JT689_04960: ABC transporter ATP-binding protein [K23537]
  JT689_00550: ABC transporter substrate-binding protein [K05813]
  JT689_00555: sugar ABC transporter permease [K05814]
  JT689_00560: carbohydrate ABC transporter permease [K05815]
  JT689_00565: ABC transporter ATP-binding protein [K05816; EC 7.6.2.10]
  JT689_03190: PstS family phosphate ABC transporter substrate-binding protein [K02040]
  JT689_11480: substrate-binding domain-containing protein [K02040]
  pstC (JT689_03185): phosphate ABC transporter permease subunit PstC [K02037]
  pstC (JT689_11475): phosphate ABC transporter permease subunit PstC [K02037]
  pstA (JT689_03180): phosphate ABC transporter permease PstA [K02038]
  pstA (JT689_11470): phosphate ABC transporter permease PstA [K02038]
  JT689_03175: phosphate ABC transporter ATP-binding protein [K02036; EC 7.3.2.1]
  pstB (JT689_11465): phosphate ABC transporter ATP-binding protein [K02036; EC 7.3.2.1]
  JT689_09725: phosphate/phosphite/phosphonate ABC transporter substrate-binding protein [K02044]
  phnE (JT689_09715): phosphonate ABC transporter, permease protein PhnE [K02042]
  JT689_09720: phosphonate ABC transporter ATP-binding protein [K02041; EC 7.3.2.2]
  JT689_00510: metal ABC transporter substrate-binding protein [K09815]
  JT689_00500: metal ABC transporter permease [K09816]
  JT689_00505: metal ABC transporter ATP-binding protein [K09817; EC 7.2.2.20]
  JT689_07935: energy-coupling factor ABC transporter substrate-binding protein [K02009]
  JT689_07940: energy-coupling factor ABC transporter permease [K02007]
  cbiQ (JT689_07930): cobalt ECF transporter T component CbiQ [K02008]
  JT689_07925: ABC transporter ATP-binding protein [K02006]
  JT689_10720: biotin transporter BioY [K03523]
  JT689_10730: energy-coupling factor transporter transmembrane protein EcfT [K16783]
  JT689_10725: ABC transporter ATP-binding protein [K16784; EC 7.6.2.-]
